Pentose phosphate pathway in Azotobacter vinelandii CA
Subsystem of Path2Models BMID000000142427, a genome-scale metabolic model of Azotobacter vinelandii CA. It holds 23 reactions and 36 genes.
The model assigns no subsystems; reactions are grouped by the KEGG pathway of their KEGG reaction, so a group may be only a fragment of its pathway. Arrows are two-way because the pipeline did not curate directions.

reaction | equation | compartment | EC | gene rule | PMID
MNXR2184_i: D-fructose-1,6-bisphosphate D-glyceraldehyde-3-phosphate-lyase (glycerone-phosphate-forming) | D-fructofuranose 1,6-bisphosphate(4-) <=> D-glyceraldehyde 3-phosphate + glycerone phosphate | intracellular | 4.1.2.13 | AvCA_05600 | -
MNXR1488_i: 2-dehydro-3-deoxy-D-gluconate-6-phosphate D-glyceraldehyde-3-phosphate-lyase | pyruvate + D-glyceraldehyde 3-phosphate <=> 2-dehydro-3-deoxy-6-phosphonato-D-gluconate(3-) | intracellular | 4.1.2.-, 4.1.2.14 | AvCA_15720 or AvCA_27250 or AvCA_34340 | -
MNXR1874_i: 6-Phospho-D-gluconate hydro-lyase(2-dehydro-3-deoxy-6-phospho-D-gluconate-forming) | H2O + 2-dehydro-3-deoxy-6-phosphonato-D-gluconate(3-) <=> 6-phosphonatooxy-D-gluconate | intracellular | 4.2.1.12 | AvCA_15680 or AvCA_27280 | -
MNXR4190_i: 6-Phospho-D-glucono-1,5-lactone lactonohydrolase | H2O + 6-O-phosphono-D-glucono-1,5-lactone <=> H(+) + 6-phosphonatooxy-D-gluconate | intracellular | 3.1.1.31 | AvCA_15710 or AvCA_17640 | -
MNXR2794_i: ATP:D-Gluconate 6-phosphotransferase | H(+) + 6-phosphonatooxy-D-gluconate + ADP <=> ATP + D-gluconate | intracellular | 2.7.1.12 | AvCA_22480 or AvCA_27310 | -
MNXR59281_i: D-Gluconate:(acceptor) 2-oxidoreductase | H(+) + D-gluconate + FAD <=> H(+) + FADH2 + 2-dehydro-D-gluconate | intracellular | 1.1.99.3 | AvCA_00890 or AvCA_00900 or AvCA_33650 or AvCA_33660 or AvCA_30550 | -
MNXR6884_i: D-gluconate:NADP+ 2-oxidoreductase | H(+) + 2-dehydro-D-gluconate + NADPH <=> D-gluconate + NADP(+) | intracellular | 1.1.1.215 | AvCA_30550 or AvCA_00890 or AvCA_00900 or AvCA_33650 or AvCA_33660 | -
MNXR2456_i: D-glucose-6-phosphate:NADP+ 1-oxidoreductase | H(+) + 6-O-phosphono-D-glucono-1,5-lactone + NADPH <=> NADP(+) + beta-D-glucose 6-phosphate(2-) | intracellular | 1.1.1.49 | AvCA_02020 or AvCA_27260 | -
MNXR6501_i: alpha-D-Glucose 6-phosphate ketol-isomerase | alpha-D-glucose 6-phosphate(2-) <=> beta-D-glucose 6-phosphate(2-) | intracellular | 5.1.3.15, 5.3.1.9 | AvCA_17650 or AvCA_42740 or AvCA_48620 | -
MNXR56324_i: Sedoheptulose-7-phosphate:D-glyceraldehyde-3-phosphate glycolaldehyde transferase | sedoheptulose 7-phosphate(2-) + D-glyceraldehyde 3-phosphate <=> D-xylulose 5-phosphate(2-) + D-ribose 5-phosphate | intracellular | 2.2.1.1 | AvCA_05570 or AvCA_22150 or AvCA_27330 | -
MNXR55861_i: ATP:D-ribose-5-phosphate diphosphotransferase | H(+) + AMP + 5-phosphoribosyl diphosphate <=> ATP + D-ribose 5-phosphate | intracellular | 2.7.6.1 | AvCA_41520 or AvCA_46210 | -
MNXR55894_i: D-ribose-5-phosphate aldose-ketose-isomerase | D-ribulose 5-phosphate(2-) <=> D-ribose 5-phosphate | intracellular | 5.3.1.20, 5.3.1.6 | AvCA_22120 or AvCA_48280 | -
MNXR55844_i: D-Ribose 1,5-phosphomutase | alpha-D-ribose 1-phosphate(2-) <=> D-ribose 5-phosphate | intracellular | 5.4.2.2, 5.4.2.7 | AvCA_02910 | -
MNXR4653_i: D-Ribulose-5-phosphate 3-epimerase | D-xylulose 5-phosphate(2-) <=> D-ribulose 5-phosphate(2-) | intracellular | 5.1.3.1 | AvCA_46660 | -
MNXR35646_i: D-Fructose 6-phosphate:D-glyceraldehyde-3-phosphate glycolaldehyde transferase | D-xylulose 5-phosphate(2-) + D-erythrose 4-phosphate(2-) <=> D-glyceraldehyde 3-phosphate + beta-D-fructofuranose 6-phosphate(2-) | intracellular | 2.2.1.1 | AvCA_05570 or AvCA_22150 or AvCA_27330 | -
MNXR35645_i: sedoheptulose-7-phosphate:D-glyceraldehyde-3-phosphate glyceronetransferase | D-erythrose 4-phosphate(2-) + beta-D-fructofuranose 6-phosphate(2-) <=> sedoheptulose 7-phosphate(2-) + D-glyceraldehyde 3-phosphate | intracellular | 2.2.1.2 | AvCA_22140 or AvCA_27340 or AvCA_32700 | -
MNXR39694_i: ATP:D-fructose-6-phosphate 1-phosphotransferase | H(+) + D-fructofuranose 1,6-bisphosphate(4-) + ADP <=> ATP + beta-D-fructofuranose 6-phosphate(2-) | intracellular | 2.7.1.11 | AvCA_23410 or AvCA_45640 | -
MNXR39683_i: D-Fructose-1,6-bisphosphate 1-phosphohydrolase | H2O + D-fructofuranose 1,6-bisphosphate(4-) <=> beta-D-fructofuranose 6-phosphate(2-) + phosphate | intracellular | 3.1.3.11 | AvCA_45640 or AvCA_23410 | -
MNXR35757_i: alpha-D-Glucose 6-phosphate ketol-isomerase | beta-D-fructofuranose 6-phosphate(2-) <=> alpha-D-glucose 6-phosphate(2-) | intracellular | 5.3.1.9 | AvCA_17650 or AvCA_42740 | -
MNXR39702_i: ADP:D-fructose-6-phosphate 1-phosphotransferase | H(+) + AMP + D-fructofuranose 1,6-bisphosphate(4-) <=> ADP + beta-D-fructofuranose 6-phosphate(2-) | intracellular | 2.7.1.146 | AvCA_23410 or AvCA_45640 | -
MNXR55872_i: ATP:ribose-1,5-bisphosphate phosphotransferase | 5-phosphoribosyl diphosphate + ADP <=> ATP + alpha-D-ribose 1,5-bisphosphate | intracellular | 2.7.4.23 | AvCA_07830 | -
MNXR36337_i: D-glucose:ubiquinone oxidoreductase | D-glucono-1,5-lactone + Ubiquinol <=> D-glucopyranose + Ubiquinone | intracellular | 1.1.5.2 | AvCA_40050 | -
MNXR56635_i: D-glucose:acceptor 1-oxidoreductase | AH2 + D-glucono-1,5-lactone <=> D-glucopyranose + an oxidized electron acceptor | intracellular | 1.1.99.10, 1.1.99.35 | AvCA_40050 | -

Genes: AvCA_05600, AvCA_23410, AvCA_45640, AvCA_17650, AvCA_42740, AvCA_48620, AvCA_07830, AvCA_15720, AvCA_27250, AvCA_34340, AvCA_41520, AvCA_46210, AvCA_05570, AvCA_22150, AvCA_27330, AvCA_22120, AvCA_48280, AvCA_46660, AvCA_15710, AvCA_17640, AvCA_02020, AvCA_27260, AvCA_15680, AvCA_27280, AvCA_22480, AvCA_27310, AvCA_40050, AvCA_00890, AvCA_00900, AvCA_33650, AvCA_33660, AvCA_30550, AvCA_22140, AvCA_27340, AvCA_32700, AvCA_02910